One subsystem of 1637507.0 (lanl/friendlyNets), a genome-scale metabolic model of Heliobacterium sp. N15.MGS-306: 24 reactions and 13 genes.
The model file names no subsystems; reactions are grouped by the subsystem or pathway that their identifiers have in BiGG, VMH, KEGG or MetaCyc, so a group may be only a fragment of its pathway.

1. (3R)-3-Hydroxybutanoyl-[acyl-carrier-protein] hydro-lyase, EC 2.3.1.85, 2.3.1.86, 4.2.1.58
   (R)-3-Hydroxyoctanoyl-[acyl-carrier protein] <=> (2E)-Octenoyl-[acp] + H2O  (cytosol)
   Genes: MBC9784481.1

2. (3R)-3-Hydroxybutanoyl-[acyl-carrier-protein] hydro-lyase, EC 4.2.1.58
   (R)-3-Hydroxybutanoyl-[acyl-carrier protein] <=> But-2-enoyl-[acyl-carrier protein] + H2O  (cytosol)
   Genes: MBC9784481.1

3. (3R)-3-Hydroxypalmitoyl-[acyl-carrier-protein] hydro-lyase, EC 2.3.1.85, 2.3.1.86, 4.2.1.59
   HMA <=> (2E)-Tetradecenoyl-[acp] + H2O  (cytosol)
   Genes: MBC9784481.1

4. (3R)-3-Hydroxypalmitoyl-[acyl-carrier-protein]:NADP+ oxidoreductase, EC 1.1.1.100, 2.3.1.85, 2.3.1.86
   R-3-hydroxypalmitoyl-acyl-carrierprotein- + NADP <=> 3-oxohexadecanoyl-acp + NADPH  (cytosol)
   Genes: MBC9783359.1

5. (3R)-3-Hydroxydodecanoyl-[acyl-carrier-protein]:NADP+ oxidoreductase, EC 1.1.1.100, 2.3.1.85, 2.3.1.86
   D-3-Hydroxydodecanoyl-[acp] + NADP <=> NADPH + 3-oxododecanoyl-acp  (cytosol)
   Genes: MBC9783359.1

6. (3R)-3-Hydroxydecanoyl-[acyl-carrier-protein]:NADP+ oxidoreductase, EC 1.1.1.100, 2.3.1.85, 2.3.1.86
   (R)-3-Hydroxydecanoyl-[acyl-carrier protein] + NADP <=> 3-oxodecanoyl-acp + NADPH + H+  (cytosol)
   Genes: MBC9783359.1

7. (3R)-3-Hydroxyhexanoyl-[acyl-carrier-protein]:NADP+ oxidoreductase, EC 1.1.1.100, 2.3.1.85, 2.3.1.86
   D-3-Hydroxyhexanoyl-[acp] + NADP <=> NADPH + 3-Oxohexanoyl-[acp]  (cytosol)
   Genes: MBC9783359.1

8. (3R)-3-Hydroxybutanoyl-[acyl-carrier-protein] hydro-lyase, EC 2.3.1.85, 2.3.1.86, 4.2.1.58
   D-3-Hydroxyhexanoyl-[acp] <=> (2E)-Hexenoyl-[acp] + H2O  (cytosol)
   Genes: MBC9784481.1

9. (3R)-3-Hydroxybutanoyl-[acyl-carrier protein]:NADP+ oxidoreductase, EC 1.1.1.100, 2.3.1.85, 2.3.1.86
   NADP + (R)-3-Hydroxybutanoyl-[acyl-carrier protein] <=> NADPH + Acetoacetyl-ACP  (cytosol)
   Genes: MBC9783359.1

10. Palmitate:CoA ligase (AMP-forming), EC 6.2.1.3
   ATP + CoA + Palmitate => Palmitoyl-CoA + PPi + AMP + H+  (cytosol)
   Genes: MBC9784810.1 or MBC9783590.1

11. (3R)-3-Hydroxytetradecanoyl-[acyl-carrier-protein]:NADP+ oxidoreductase, EC 1.1.1.100, 2.3.1.85, 2.3.1.86
   NADP + HMA <=> NADPH + 3-oxotetradecanoyl-acp  (cytosol)
   Genes: MBC9783359.1

12. (3R)-3-Hydroxybutanoyl-[acyl-carrier-protein] hydro-lyase, EC 2.3.1.85, 2.3.1.86, 4.2.1.58
   D-3-Hydroxydodecanoyl-[acp] <=> (2E)-Dodecenoyl-[acp] + H2O  (cytosol)
   Genes: MBC9784481.1

13. Acetyl-CoA:carbon-dioxide ligase (ADP-forming), EC 6.4.1.2
   ATP + Acetyl-CoA + H2CO3 => ADP + Phosphate + H+ + Malonyl-CoA  (cytosol)
   Genes: MBC9782928.1 or MBC9784794.1 or MBC9782929.1 or MBC9782928.1 or MBC9784793.1

14. Malonyl-CoA:[acyl-carrier-protein] S-malonyltransferase, EC 2.3.1.39, 2.3.1.85, 2.3.1.86
   H+ + Malonyl-CoA + ACP <=> CoA + Malonyl-acyl-carrierprotein-  (cytosol)
   Genes: MBC9783358.1 or MBC9783504.1 or MBC9783360.1

15. butyryl-[acyl-carrier protein]:malonyl-[acyl-carrier-protein] C-acyltransferase (decarboxylating), EC 2.3.1.179, 2.3.1.180, 2.3.1.41
   Butyryl-ACP + Malonyl-acyl-carrierprotein- => 3-Oxohexanoyl-[acp] + CO2 + ACP  (cytosol)
   Genes: MBC9783362.1

16. acetyl-CoA:[acyl-carrier-protein] S-acetyltransferase, EC 2.3.1.179, 2.3.1.180, 2.3.1.38
   Acetyl-CoA + ACP <=> CoA + Acetyl-ACP  (cytosol)
   Genes: MBC9783504.1 or MBC9783360.1

17. Acyl-[acyl-carrier-protein]:malonyl-[acyl-carrier-protein] C-acyltransferase (decarboxylating), EC 2.3.1.179, 2.3.1.180, 2.3.1.41
   Acetyl-ACP + Malonyl-acyl-carrierprotein- => CO2 + Acetoacetyl-ACP + ACP  (cytosol)
   Genes: MBC9783362.1

18. hexanoyl-[acyl-carrier protein]:malonyl-[acyl-carrier-protein] C-acyltransferase (decarboxylating), EC 2.3.1.179, 2.3.1.180, 2.3.1.41
   Hexanoyl-ACP + H+ + Malonyl-acyl-carrierprotein- => 3-oxooctanoyl-acp + CO2 + ACP  (cytosol)
   Genes: MBC9783362.1

19. (3R)-3-Hydroxyoctanoyl-[acyl-carrier-protein]:NADP+ oxidoreductase, EC 1.1.1.100, 2.3.1.85, 2.3.1.86
   NADP + (R)-3-Hydroxyoctanoyl-[acyl-carrier protein] <=> NADPH + H+ + 3-oxooctanoyl-acp  (cytosol)
   Genes: MBC9783359.1

20. FabH, EC 2.3.1.180
   Acetyl-CoA + Malonyl-acyl-carrierprotein- => Acetoacetyl-ACP + CoA + CO2  (cytosol)
   Genes: MBC9783356.1

21. Decanoyl-[acyl-carrier protein]:malonyl-[acyl-carrier-protein] C-acyltransferase (decarboxylating), EC 2.3.1.179, 2.3.1.180, 2.3.1.41
   Decanoyl-ACP + Malonyl-acyl-carrierprotein- => 3-oxododecanoyl-acp + CO2 + ACP  (cytosol)
   Genes: MBC9783362.1

22. dodecanoyl-[acyl-carrier-protein]:malonyl-[acyl-carrier-protein] C-acyltransferase (decarboxylating), EC 2.3.1.179, 2.3.1.180, 2.3.1.41
   Dodecanoyl-ACP + Malonyl-acyl-carrierprotein- => 3-oxotetradecanoyl-acp + CO2 + ACP  (cytosol)
   Genes: MBC9783362.1

23. Tetradecanoyl-[acyl-carrier protein]:malonyl-[acyl-carrier-protein] C-acyltransferase (decarboxylating), EC 2.3.1.179, 2.3.1.180, 2.3.1.41
   Myristoyl-ACP + Malonyl-acyl-carrierprotein- => CO2 + 3-oxohexadecanoyl-acp + ACP  (cytosol)
   Genes: MBC9783362.1

24. Octanoyl-[acyl-carrier protein]:malonyl-[acyl-carrier-protein] C-acyltransferase (decarboxylating), EC 2.3.1.179, 2.3.1.180, 2.3.1.41
   Octanoyl-ACP + Malonyl-acyl-carrierprotein- => CO2 + 3-oxodecanoyl-acp + ACP  (cytosol)
   Genes: MBC9783362.1

Subsystem: Fatty acid biosynthesis